Glycerophospholipid metabolism in Escherichia coli (genome 562.58452)
Subsystem of BiGGr 562_58452, a genome-scale metabolic model of Escherichia coli (genome 562.58452). It holds 39 reactions and 11 genes.
The model file names no subsystems; reactions are grouped by the subsystem or pathway that their identifiers have in BiGG, VMH, KEGG or MetaCyc, so a group may be only a fragment of its pathway.

1. Glycerophosphodiester phosphodiesterase (Glycerophosphocholine), EC 3.1.4.2, 3.1.4.46
   choline alfoscerate + water -> choline + sn-glycerol 3-phosphate(2-) + hydron  (cytosol)
   Genes: OKBOCJPD_00269

2. CDP-diacylglycerol synthetase (n-C16:0), EC 2.7.7.41
   CTP(4-) + hydron + 1,2-dihexadecanoyl-sn-glycerol-3-phosphate(2-) -> CDP-dipalmitoyl-sn-glycerol(2-) + diphosphate(3-)  (cytosol)
   Genes: OKBOCJPD_03551

3. CDP-Diacylglycerol pyrophostatase (n-C16:0), EC 3.6.1.26
   CDP-dipalmitoyl-sn-glycerol(2-) + water -> cytidine 5'-monophosphate(2-) + 2 hydron + 1,2-dihexadecanoyl-sn-glycerol-3-phosphate(2-)  (cytosol)
   Genes: OKBOCJPD_04205

4. aldose reductase (acetol)
   hydroxyacetone + hydron + NADH(2-) -> (R)-propane-1,2-diol + NAD(1-)  (cytosol)
   Genes: OKBOCJPD_04178

5. Phosphatidate phosphatase (n-C16:0), EC 3.1.3.4
   water + 1,2-dihexadecanoyl-sn-glycerol-3-phosphate(2-) -> 1,2-dipalmitoyl-sn-glycerol + hydrogenphosphate  (cytosol)
   Genes: OKBOCJPD_02452

6. diacylglycerol kinase (n-C16:0), EC 2.7.1.107
   1,2-dipalmitoyl-sn-glycerol + ATP(4-) -> ADP(3-) + hydron + 1,2-dihexadecanoyl-sn-glycerol-3-phosphate(2-)  (cytosol)
   Genes: OKBOCJPD_04079

7. Glycerophosphodiester phosphodiesterase (Glycerophosphoinositol), EC 3.1.4.44
   1-(sn-glycero-3-O-phosphonato)-1D-myo-inositol + water -> sn-glycerol 3-phosphate(2-) + hydron + myo-inositol  (cytosol)
   Genes: OKBOCJPD_00269

8. Glycerophosphodiester phosphodiesterase (Glycerophosphocholine), EC 3.1.4.2, 3.1.4.46
   choline alfoscerate + water -> choline + sn-glycerol 3-phosphate(2-) + hydron  (periplasm)
   Genes: OKBOCJPD_01446

9. Glycerophosphodiester phosphodiesterase (Glycerophosphoinositol), EC 3.1.4.44
   1-(sn-glycero-3-O-phosphonato)-1D-myo-inositol + water -> sn-glycerol 3-phosphate(2-) + hydron + myo-inositol  (periplasm)
   Genes: OKBOCJPD_01446

10. Glycerophosphodiester phosphodiesterase (Glycerophosphoserine), EC 3.1.4.46
   sn-glycero-3-phosphoserine(1-) + water -> sn-glycerol 3-phosphate(2-) + hydron + L-serine  (periplasm)
   Genes: OKBOCJPD_01446

11. Glycerophosphodiester phosphodiesterase (Glycerophosphoglycerol), EC 3.1.4.46
   sn-glycero-3-phosphoglycerol(1-) + water -> sn-glycerol 3-phosphate(2-) + glycerol + hydron  (cytosol)
   Genes: OKBOCJPD_00269

12. Lysophospholipase L2 (2-acylglycerophosphoethanolamine, n-C14:0)
   PE(0:0/14:0) + water -> glycerophosphatidylethanolamine + hydron + tetradecanoate  (cytosol)
   Genes: OKBOCJPD_04304

13. Glycerophosphodiester phosphodiesterase (Glycerophosphoethanolamine), EC 3.1.4.2, 3.1.4.46
   glycerophosphatidylethanolamine + water -> ethanolaminium(1+) + sn-glycerol 3-phosphate(2-) + hydron  (cytosol)
   Genes: OKBOCJPD_00269

14. Phospholipase A1 (phosphatidylethanolamine, n-C16:0) (periplasm), EC 3.1.1.32
   water + 1,2-dihexadecanoyl-sn-glycero-3-phosphoethanolamine zwitterion -> 2-hexadecanoyl-sn-glycero-3-phosphoethanolamine zwitterion + hydron + hexadecanoate  (periplasm)
   Genes: OKBOCJPD_04308

15. Lysophospholipase L2 (2-acylglycerophosphoethanolamine, n-C18:0), EC 3.1.1.5
   2-octadecanoyl-sn-glycero-3-phosphoethanolamine + water -> glycerophosphatidylethanolamine + hydron + octadecanoate  (cytosol)
   Genes: OKBOCJPD_04304

16. 2-acyl-glycerophospho-ethanolamine acyltransferase (n-C18:0), EC 2.3.1.40
   2-octadecanoyl-sn-glycero-3-phosphoethanolamine + ATP(4-) + octadecanoate -> adenosine 5'-monophosphate(2-) + 1,2-distearoylphosphatidylethanolamine zwitterion + diphosphate(3-)  (cytosol)
   Genes: OKBOCJPD_00847

17. Phospholipase A1 (phosphatidylethanolamine, n-C18:0) (periplasm), EC 3.1.1.32
   water + 1,2-distearoylphosphatidylethanolamine zwitterion -> 2-octadecanoyl-sn-glycero-3-phosphoethanolamine + hydron + octadecanoate  (periplasm)
   Genes: OKBOCJPD_04308

18. Phosphatidate phosphatase (periplasmic, n-C14:0)
   water + 1,2-dimyrsitoylphosphatidate(2-) -> 1,2 ditetradecanoylglycerol + hydrogenphosphate  (periplasm)
   Genes: OKBOCJPD_02452

19. Phosphatidate phosphatase (periplasmic, n-C16:0), EC 3.1.3.4
   water + 1,2-dihexadecanoyl-sn-glycerol-3-phosphate(2-) -> 1,2-dipalmitoyl-sn-glycerol + hydrogenphosphate  (periplasm)
   Genes: OKBOCJPD_02452

20. Glycerophosphodiester phosphodiesterase (Glycerophosphoserine), EC 3.1.4.46
   sn-glycero-3-phosphoserine(1-) + water -> sn-glycerol 3-phosphate(2-) + hydron + L-serine  (cytosol)
   Genes: OKBOCJPD_00269

21. Lysophospholipase L1 (2-acylglycerophosphoglycerol, n-C18:0) (periplasm)
   1-octadecanoyl-sn-glycero-3-phospho-(1'-sn-glycerol)(1-) + water -> sn-glycero-3-phosphoglycerol(1-) + hydron + octadecanoate  (periplasm)
   Genes: OKBOCJPD_03222

22. Glycerophosphodiester phosphodiesterase (Glycerophosphoglycerol), EC 3.1.4.46
   sn-glycero-3-phosphoglycerol(1-) + water -> sn-glycerol 3-phosphate(2-) + glycerol + hydron  (periplasm)
   Genes: OKBOCJPD_01446

23. Lysophospholipase L1 (2-acylglycerophosphoglycerol, n-C16:0) (periplasm)
   1-hexadecanoyl-sn-glycero-3-phospho-(1'-sn-glycerol)(1-) + water -> sn-glycero-3-phosphoglycerol(1-) + hydron + hexadecanoate  (periplasm)
   Genes: OKBOCJPD_03222

24. Phospholipase A2 (phosphatidylethanolamine, n-C16:0) (periplasm)
   water + 1,2-dihexadecanoyl-sn-glycero-3-phosphoethanolamine zwitterion -> 1-hexadecanoyl-sn-glycero-3-phosphoethanolamine zwitterion + hydron + hexadecanoate  (periplasm)
   Genes: OKBOCJPD_04308

25. Lysophospholipase L1 (2-acylglycerophosphoethanolamine, n-C16:0) (periplasm)
   1-hexadecanoyl-sn-glycero-3-phosphoethanolamine zwitterion + water -> glycerophosphatidylethanolamine + hydron + hexadecanoate  (periplasm)
   Genes: OKBOCJPD_03222

26. Glycerophosphodiester phosphodiesterase (Glycerophosphoethanolamine), EC 3.1.4.2, 3.1.4.46
   glycerophosphatidylethanolamine + water -> ethanolaminium(1+) + sn-glycerol 3-phosphate(2-) + hydron  (periplasm)
   Genes: OKBOCJPD_01446

27. Lysophospholipase L1 (2-acylglycerophosphotidate, n-C18:0) (periplasm), EC 3.1.1.5
   1-stearoyl-sn-glycero-3-phosphate(2-) + water -> sn-glycerol 3-phosphate(2-) + hydron + octadecanoate  (periplasm)
   Genes: OKBOCJPD_03222

28. Lysophospholipase L1 (2-acylglycerophosphoethanolamine, n-C14:0) (periplasm)
   1-myristoyl-sn-glycero-3-phosphoethanolamine zwitterion + water -> glycerophosphatidylethanolamine + hydron + tetradecanoate  (periplasm)
   Genes: OKBOCJPD_03222

29. Lysophospholipase L1 (2-acylglycerophosphoglycerol, n-C14:0) (periplasm)
   1-tetradecanoyl-sn-glycero-3-phospho-(1'-sn-glycerol)(1-) + water -> sn-glycero-3-phosphoglycerol(1-) + hydron + tetradecanoate  (periplasm)
   Genes: OKBOCJPD_03222

30. Lysophospholipase L2 (2-acylglycerophosphoethanolamine, n-C16:0), EC 3.1.1.5
   2-hexadecanoyl-sn-glycero-3-phosphoethanolamine zwitterion + water -> glycerophosphatidylethanolamine + hydron + hexadecanoate  (cytosol)
   Genes: OKBOCJPD_04304

31. 2-acyl-glycerophospho-ethanolamine acyltransferase (n-C16:0), EC 2.3.1.40
   2-hexadecanoyl-sn-glycero-3-phosphoethanolamine zwitterion + ATP(4-) + hexadecanoate -> adenosine 5'-monophosphate(2-) + 1,2-dihexadecanoyl-sn-glycero-3-phosphoethanolamine zwitterion + diphosphate(3-)  (cytosol)
   Genes: OKBOCJPD_00847

32. Phospholipase A2 (phosphatidate, n-C16:0) (periplasm), EC 3.1.1.4
   water + 1,2-dihexadecanoyl-sn-glycerol-3-phosphate(2-) -> 1-palmitoyl-sn-glycerol 3-phosphate(2-) + hydron + hexadecanoate  (periplasm)
   Genes: OKBOCJPD_04308

33. Lysophospholipase L1 (2-acylglycerophosphotidate, n-C16:0) (periplasm), EC 3.1.1.5
   1-palmitoyl-sn-glycerol 3-phosphate(2-) + water -> sn-glycerol 3-phosphate(2-) + hydron + hexadecanoate  (periplasm)
   Genes: OKBOCJPD_03222

34. Lysophospholipase L1 (2-acylglycerophosphotidate, n-C12:0) (periplasm), EC 3.1.1.5
   1-lauroyl-sn-glycerol 3-phosphate(2-) + water -> dodecanoate + sn-glycerol 3-phosphate(2-) + hydron  (periplasm)
   Genes: OKBOCJPD_03222

35. Lysophospholipase L1 (2-acylglycerophosphoethanolamine, n-C12:0) (periplasm)
   PE(12:0/0:0) + water -> dodecanoate + glycerophosphatidylethanolamine + hydron  (periplasm)
   Genes: OKBOCJPD_03222

36. Phospholipase A2 (phosphatidylethanolamine, n-C18:0) (periplasm)
   water + 1,2-distearoylphosphatidylethanolamine zwitterion -> 1-stearoyl-sn-glycero-3-phosphoethanolamine + hydron + octadecanoate  (periplasm)
   Genes: OKBOCJPD_04308

37. Lysophospholipase L1 (2-acylglycerophosphoethanolamine, n-C18:0) (periplasm)
   1-stearoyl-sn-glycero-3-phosphoethanolamine + water -> glycerophosphatidylethanolamine + hydron + octadecanoate  (periplasm)
   Genes: OKBOCJPD_03222

38. diacylglycerol kinase (n-C14:0)
   1,2 ditetradecanoylglycerol + ATP(4-) -> ADP(3-) + hydron + 1,2-dimyrsitoylphosphatidate(2-)  (cytosol)
   Genes: OKBOCJPD_04079

39. Phosphatidate phosphatase (n-C14:0)
   water + 1,2-dimyrsitoylphosphatidate(2-) -> 1,2 ditetradecanoylglycerol + hydrogenphosphate  (cytosol)
   Genes: OKBOCJPD_02452